# Propanoate metabolism - Streptomyces sp. 71268
KEGG pathway strz00640
Organism: Streptomyces sp. 71268 (Prokaryotes > Bacteria > Actinomycetota > Streptomyces)
The steps and any description are KEGG's general ones. This genome's genes are matched to them by orthology.
Class: Metabolism > Carbohydrate metabolism

[Propanoyl-CoA metabolism, propanoyl-CoA => succinyl-CoA (module M00741, complete in this genome)]
Step 1: Propanoyl-CoA => (S)-Methylmalonyl-CoA. ATP + Propanoyl-CoA + HCO3- <=> ADP + Orthophosphate + (S)-Methylmalonyl-CoA (R01859, EC 6.4.1.3). Catalysed by acetyl-CoA/propionyl-CoA/long-chain acyl-CoA carboxylase, biotin carboxylase, biotin carboxyl carrier protein: OYE22_17960, OYE22_20890; propionyl-CoA/long-chain acyl-CoA carboxylase carboxyl transferase subunit: OYE22_20915; acyl-CoA carboxylase epsilon subunit: OYE22_17955, OYE22_20910.
Step 2: (S)-Methylmalonyl-CoA <=> (R)-Methylmalonyl-CoA. (R)-Methylmalonyl-CoA <=> (S)-Methylmalonyl-CoA (R02765, EC 5.1.99.1). Catalysed by methylmalonyl-CoA/ethylmalonyl-CoA epimerase: mce (OYE22_08800).
Step 3: (R)-Methylmalonyl-CoA <=> Succinyl-CoA (R00833, EC 5.4.99.2). Catalysed by methylmalonyl-CoA mutase: mutA (OYE22_32320), scpA (OYE22_32325).

[Further reactions]
* Propanoyl-CoA <=> Propenoyl-CoA. Propanoyl-CoA + Oxygen <=> Propenoyl-CoA + Hydrogen peroxide (R12356, EC 1.3.3.6). Catalysed by acyl-CoA oxidase: OYE22_09315.
* Propenoyl-CoA <=> 3-Hydroxypropionyl-CoA. 3-Hydroxypropionyl-CoA <=> Propenoyl-CoA + H2O (R03045, EC 4.2.1.17). Catalysed by enoyl-CoA hydratase: OYE22_08490, OYE22_31195; 3-hydroxyacyl-CoA dehydrogenase / enoyl-CoA hydratase / 3-hydroxybutyryl-CoA epimerase: OYE22_29300.
* 3-Oxopropanoate => Acetyl-CoA. 3-Oxopropanoate + CoA + NAD+ <=> Acetyl-CoA + CO2 + NADH + H+ (R00705, EC 1.2.1.18, 1.2.1.27). Catalysed by malonate-semialdehyde dehydrogenase (acetylating) / methylmalonate-semialdehyde dehydrogenase: OYE22_22785, OYE22_31175.
* 3-Oxopropanoate => Acetyl-CoA. 3-Oxopropanoate + CoA + NADP+ <=> Acetyl-CoA + CO2 + NADPH + H+ (R00706, EC 1.2.1.18). Catalysed by malonate-semialdehyde dehydrogenase (acetylating) / methylmalonate-semialdehyde dehydrogenase: OYE22_22785, OYE22_31175.
* (Z)-But-2-ene-1,2,3-tricarboxylate <=> (2S,3R)-3-Hydroxybutane-1,2,3-tricarboxylate. (2S,3R)-3-Hydroxybutane-1,2,3-tricarboxylate <=> (Z)-But-2-ene-1,2,3-tricarboxylate + H2O (R04425, EC 4.2.1.99). Catalysed by aconitate hydratase A / 2-methylisocitrate dehydratase: OYE22_06365.
* Propanoyl-CoA <=> Propionyladenylate. Propionyladenylate + CoA <=> AMP + Propanoyl-CoA (R00926, EC 6.2.1.1). Catalysed by acetyl-CoA synthetase: OYE22_05705, acs (OYE22_17585).
* Propionyladenylate <=> Propanoate. ATP + Propanoate <=> Diphosphate + Propionyladenylate (R01354, EC 6.2.1.1). Catalysed by acetyl-CoA synthetase: OYE22_05705, acs.
* Propanoyl phosphate <=> Propanoyl-CoA. Propanoyl-CoA + Orthophosphate <=> Propanoyl phosphate + CoA (R00921, EC 2.3.1.8). Catalysed by phosphate acetyltransferase: pta (OYE22_08670).
* Thiamin diphosphate + 2-Oxobutanoate => 2-(alpha-Hydroxypropyl)thiamine diphosphate. 2-Oxobutanoate + Thiamin diphosphate <=> 2-(alpha-Hydroxypropyl)thiamine diphosphate + CO2 (R10996, EC 1.2.4.4). Catalysed by 2-oxoisovalerate dehydrogenase E1 component subunit alpha: pdhA (OYE22_15640), pdhA (OYE22_15720); 2-oxoisovalerate dehydrogenase E1 component subunit beta: OYE22_15635, OYE22_15715.
* 2-(alpha-Hydroxypropyl)thiamine diphosphate + Enzyme N6-(lipoyl)lysine <=> Enzyme N6-(S-propyldihydrolipoyl)lysine + Thiamin diphosphate (R10997, EC 1.2.4.4). Catalysed by 2-oxoisovalerate dehydrogenase E1 component subunit alpha: pdhA; 2-oxoisovalerate dehydrogenase E1 component subunit beta: OYE22_15635, OYE22_15715.
* Enzyme N6-(S-propyldihydrolipoyl)lysine => Enzyme N6-(dihydrolipoyl)lysine + Propanoyl-CoA. Propanoyl-CoA + Enzyme N6-(dihydrolipoyl)lysine <=> CoA + Enzyme N6-(S-propyldihydrolipoyl)lysine (R10998, EC 2.3.1.168). Catalysed by 2-oxoisovalerate dehydrogenase E2 component (dihydrolipoyl transacylase): OYE22_15630, OYE22_15710.
* Enzyme N6-(dihydrolipoyl)lysine => Enzyme N6-(lipoyl)lysine. Enzyme N6-(dihydrolipoyl)lysine + NAD+ <=> Enzyme N6-(lipoyl)lysine + NADH + H+ (R07618, EC 1.8.1.4). Catalysed by dihydrolipoyl dehydrogenase: OYE22_06150, lpdA (OYE22_25920).
* Propanoate <=> Propanoyl phosphate. ATP + Propanoate <=> ADP + Propanoyl phosphate (R01353, EC 2.7.2.1). Catalysed by acetate kinase: OYE22_08675.
* beta-Alanine <=> 3-Oxopropanoate. beta-Alanine + 2-Oxoglutarate <=> 3-Oxopropanoate + L-Glutamate (R00908, EC 2.6.1.19). Catalysed by 4-aminobutyrate aminotransferase: OYE22_05370; 4-aminobutyrate aminotransferase / (S)-3-amino-2-methylpropionate transaminase / 5-aminovalerate transaminase: gabT (OYE22_07555).
* Acetyl-CoA => Malonyl-CoA. ATP + Acetyl-CoA + HCO3- <=> ADP + Orthophosphate + Malonyl-CoA (R00742, EC 6.4.1.2). Catalysed by acetyl-CoA/propionyl-CoA/long-chain acyl-CoA carboxylase, biotin carboxylase, biotin carboxyl carrier protein: OYE22_17960, OYE22_20890.
* (S)-Methylmalonate semialdehyde => Propanoyl-CoA. (S)-Methylmalonate semialdehyde + CoA + NAD+ <=> Propanoyl-CoA + CO2 + NADH + H+ (R00935, EC 1.2.1.27). Catalysed by malonate-semialdehyde dehydrogenase (acetylating) / methylmalonate-semialdehyde dehydrogenase: OYE22_22785, OYE22_31175.
* Succinate <=> Succinyl-CoA. ATP + Succinate + CoA <=> ADP + Orthophosphate + Succinyl-CoA (R00405, EC 6.2.1.5). Catalysed by succinyl-CoA synthetase alpha subunit: sucD (OYE22_20440); succinyl-CoA synthetase beta subunit: sucC (OYE22_20435).

[Compounds on the reference map, across all species]
Acetyl-CoA; Oxaloacetate; Succinate; Thiamin diphosphate; Malonyl-CoA; Succinyl-CoA; beta-Alanine; Propanoyl-CoA; 2-Oxobutanoate; Glycerone phosphate; Propanoate; (S)-Lactate; 3-Oxopropanoate; (S)-Lactaldehyde; Propanal; Acrylic acid; Methylglyoxal; Propane-1,2-diol; (S)-Methylmalonyl-CoA; Propynoate; Lactoyl-CoA; Propenoyl-CoA; 3-Hydroxypropanoate; (R)-Methylmalonyl-CoA; Methylmalonate; 2-Methylcitrate; beta-Alanyl-CoA; Propanoyl phosphate; (Z)-But-2-ene-1,2,3-tricarboxylate; (2S,3R)-3-Hydroxybutane-1,2,3-tricarboxylate; Hydroxyacetone; 3-Hydroxypropionyl-CoA; Propane-1-ol; Propionyladenylate; 2-Hydroxybutanoic acid; 3-Oxopropionyl-CoA; (S)-Methylmalonate semialdehyde; Enzyme N6-(lipoyl)lysine; Enzyme N6-(dihydrolipoyl)lysine; 2-(alpha-Hydroxypropyl)thiamine diphosphate; Enzyme N6-(S-propyldihydrolipoyl)lysine; 2-Methyl-trans-aconitate

[Modules complete in this genome]
* Propanoyl-CoA metabolism, propanoyl-CoA => succinyl-CoA (M00741)

[Related pathways]
* Glycolysis / Gluconeogenesis; Citrate cycle (TCA cycle); Glycine, serine and threonine metabolism; Cysteine and methionine metabolism; Valine, leucine and isoleucine degradation; beta-Alanine metabolism; Pyruvate metabolism; C5-Branched dibasic acid metabolism; Pantothenate and CoA biosynthesis
